AGORA2 Enterococcus faecalis UAA904: genome-scale metabolic model of Enterococcus faecalis UAA904 (version 2.01)
AGORA2 reconstructs the metabolism of human-associated microbes: drafts from KBase/ModelSEED refined with the DEMETER pipeline (Heinken et al. 2023, PMID 36658342).

The model has 1244 reactions, 1070 metabolites and 780 genes. Metabolites by compartment: cytosol 903, extracellular space 167.

Subsystems (reactions, genes):
- Exchange/demand reaction: 183, 118
- Transport, extracellular: 173, 179
- Glycerophospholipid metabolism: 157, 22
- Fatty acid synthesis: 109, 6
- Nucleotide interconversion: 70, 35
- Cell wall biosynthesis: 64, 31
- Glycolysis/gluconeogenesis: 30, 35
- Ubiquinone and other terpenoid-quinone biosynthesis: 24, 11
- Folate metabolism: 22, 15
- Pyrimidine synthesis: 22, 16
- Pentose phosphate pathway: 21, 17
- Pyruvate metabolism: 20, 24
- Peptide metabolism: 18, 2
- Valine, leucine, and isoleucine metabolism: 16, 8
- Pyrimidine catabolism: 16, 12
- Arginine and proline metabolism: 15, 19
- Purine catabolism: 12, 12
- Methionine and cysteine metabolism: 12, 17
- Glycine, serine, alanine, and threonine metabolism: 12, 10
- Terpenoid backbone biosynthesis: 12, 6
- Vitamin B12 metabolism: 11, 1
- Aminosugar metabolism: 11, 14
- Purine synthesis: 11, 13
- Reactions with no subsystem: 11, 10
- Phenylalanine metabolism: 11, 13
- NAD metabolism: 11, 9
- Starch and sucrose metabolism: 10, 11
- Inositol phosphate metabolism: 9, 6
- CoA synthesis: 9, 10
- Thiamine metabolism: 9, 11
- Galactose metabolism: 8, 13
- Lysine metabolism: 7, 6
- Glutamate metabolism: 7, 8
- Heme synthesis: 7, 1
- Fructose and mannose metabolism: 7, 6
- Alanine and aspartate metabolism: 6, 7
- Drug metabolism: 6, 7
- Vitamin B2 metabolism: 6, 7
- Tyrosine metabolism: 5, 7
- Pentose and glucuronate interconversions: 5, 7
- Squalene and cholesterol synthesis: 5, 5
- Propanoate metabolism: 4, 4
- Nucleotide salvage pathway: 4, 5
- Glutathione metabolism: 4, 4
- Citric acid cycle: 4, 6
- Cholesterol metabolism: 4, 5
- Urea cycle: 4, 2
- Vitamin B6 metabolism: 3, 2
- Fatty acid oxidation: 3, 5
- Butanoate metabolism: 3, 2
- Biotin metabolism: 3, 4
- Plant polysaccharide degradation: 3, 0
- Glyoxylate and dicarboxylate metabolism: 3, 2
- ROS detoxification: 3, 3
- Nucleotide sugar metabolism: 2, 3
- tRNA Charging: 2, 1
- Selenoamino acid metabolism: 2, 2
- Unassigned: 2, 5
- Benzoate degradation: 1, 1
- Aminobenzoate degradation: 1, 1
- Ascorbate and aldarate metabolism: 1, 1
- Tetrahydrobiopterin metabolism: 1, 1
- Miscellaneous: 1, 0
- Biosynthesis of siderophore group nonribosomal peptides: 1, 1
- Oxidative phosphorylation: 1, 1
- Lipoate metabolism: 1, 2
- Lipopolysaccharide biosynthesis: 1, 1
- Others: 1, 1
- Sulfur metabolism: 1, 2